Thiamine Metabolism in an organism or community that the file does not name
Subsystem of workspaceTestingODEs (franciscozorrilla/Chalmers-iGEM2018), a genome-scale metabolic model of an organism or community that the file does not name. It holds 3 reactions.

reaction | equation | compartment | EC | gene rule | PMID
r299: hydroxyethylthiazole kinase | 4-Methyl-5-(2-hydroxyethyl)-thiazole + ATP -> 4-Methyl-5-(2-phosphoethyl)-thiazole + ADP | c_ere | - | - | -
r301: thiamine-phosphate diphosphorylase | 2-Methyl-4-amino-5-hydroxymethylpyrimidine diphosphate + 4-Methyl-5-(2-phosphoethyl)-thiazole -> Diphosphate + Thiamin monophosphate | c_ere | - | - | -
r300: phosphomethylpyrimidine kinase | 4-Amino-2-methyl-5-phosphomethylpyrimidine + ATP -> 2-Methyl-4-amino-5-hydroxymethylpyrimidine diphosphate + ADP | c_ere | - | - | -